L-arginine biosynthesis II (acetyl cycle) in Turicimonas muris
Subsystem of YL45 (AGStecher/OMM12-Resource), a genome-scale metabolic model of Turicimonas muris. It holds 9 reactions and 13 genes.

1. hydrogen-carbonate:L-glutamine amido-ligase (ADP-forming, carbamate-phosphorylating) (rxn00414_c0), EC 6.3.5.5, 2.7.2.9
   H2O + 2 ATP + L-Glutamine + H2CO3 -> Phosphate + 2 H+ + 2 ADP + L-Glutamate + Carbamoylphosphate  (cytosol)
   Genes: QQQ97327_1 and QQQ97329_1

2. Acetyl-CoA:L-glutamate N-acetyltransferase (rxn00192_c0), EC 2.3.1.1
   L-Glutamate + Acetyl-CoA -> H+ + CoA + N-Acetyl-L-glutamate  (cytosol)
   Genes: QQQ95899_1 or QQQ96602_1

3. ATP:N-acetyl-L-glutamate 5-phosphotransferase (rxn01917_c0), EC 2.7.2.8
   ATP + N-Acetyl-L-glutamate <-> ADP + n-acetylglutamyl-phosphate  (cytosol)
   Genes: QQQ97752_1

4. N-acetyl-L-glutamate-5-semialdehyde:NADP+ 5-oxidoreductase (phosphrylating) (rxn02465_c0), EC 1.2.1.38
   Phosphate + NADP + 2-Acetamido-5-oxopentanoate <-> H+ + NADPH + n-acetylglutamyl-phosphate  (cytosol)
   Genes: QQQ95968_1

5. N2-Acetyl-L-ornithine:L-glutamate N-acetyltransferase (rxn01636_c0), EC 2.3.1.35
   L-Glutamate + N-Acetylornithine -> N-Acetyl-L-glutamate + Ornithine  (cytosol)
   Genes: QQQ95899_1

6. Carbamoyl-phosphate:L-ornithine carbamoyltransferase (rxn01019_c0), EC 2.1.3.3
   Carbamoylphosphate + Ornithine -> Phosphate + H+ + Citrulline  (cytosol)
   Genes: QQQ97326_1

7. L-Citrulline:L-aspartate ligase (AMP-forming) (rxn01434_c0), EC 6.3.4.5
   ATP + L-Aspartate + Citrulline -> PPi + 2 H+ + AMP + L-Argininosuccinate  (cytosol)
   Genes: QQQ96950_1

8. 2-(Nomega-L-arginino)succinate arginine-lyase (fumarate-forming) (rxn00802_c0), EC 4.3.2.1
   L-Argininosuccinate <-> Fumarate + L-Arginine  (cytosol)
   Genes: QQQ96398_1 or QQQ96420_1 or QQQ96560_1 or QQQ97368_1 or QQQ97795_1

9. rxn07456 (rxn07456_c0), EC 6.3.5.5, 2.7.2.9
   NH3 + 2 ATP + H2CO3 -> Phosphate + 2 H+ + 2 ADP + Carbamoylphosphate  (cytosol)
   Genes: QQQ97327_1 and QQQ97329_1

Genes: QQQ95899_1, QQQ96602_1, QQQ97327_1, QQQ97329_1, QQQ96398_1, QQQ96420_1, QQQ96560_1, QQQ97368_1, QQQ97795_1, QQQ97326_1, QQQ96950_1, QQQ97752_1, QQQ95968_1